iCN718 strain model 470.1294: GLU transport
Organism: Acinetobacter baumannii strain 470.1294
3 reactions and 6 genes.

- ATP C10H12N5O13P3 [cytosol] + L-Glutamate [extracellular space] + H2O [cytosol] → ADP C10H12N5O10P2 [cytosol] + L-Glutamate [cytosol] + H+ [cytosol] + Phosphate [cytosol]. L-glutamate transport via ABC system (EC 3.6.3.21), encoded by artP [ABAYE2158] and ABAYE2160 and ABAYE2161 and ABAYE2159.
- L-Glutamate [cytosol] → L-Glutamate [endoplasmic reticulum]. Intracellular transport, no gene assigned.
- L-Glutamate [extracellular space] + Sodium [extracellular space] → L-Glutamate [cytosol] + Sodium [cytosol]. Na+/glutamate symport, encoded by ABAYE1309 or ABAYE2187.

Genes: artP, ABAYE2160, ABAYE2161, ABAYE2159, ABAYE1309, ABAYE2187